N-glycan biosynthesis in Saccharomyces cerevisiae S288C
Subsystem of The Consensus Genome-Scale Metabolic Model of Yeast (hongzhonglu/digital_cell_course), a genome-scale metabolic model of Saccharomyces cerevisiae S288C. It holds 4 reactions and 15 genes.

- beta-D-mannosyldiacetylchitobiosyldiphosphodolichol + GDP-alpha-D-mannose + H+ -> alpha-D-mannosyl-beta-D-mannosyldiacetylchitobiosyldiphosphodolichol + GDP in the Golgi. alpha 1,2-mannosyltransferase (EC 2.4.1.-), encoded by KTR4 or KTR3 or KRE2 or YUR1 or KTR2 or KTR5 or KTR1 or KTR6. PMID 14752117, 21623372, 8631921, 9020857. model.S(604,171) curated (PR #222)
- dolichyl phosphate [cytoplasm] + GDP-alpha-D-mannose [cytoplasm] -> dolichyl D-mannosyl phosphate [endoplasmic reticulum] + GDP [cytoplasm] + H+ [cytoplasm]. dolichyl-phosphate D-mannosyltransferase (EC 2.4.1.83), encoded by DPM1. model.S(601,318) curated (PR #222)
- dolichyl D-mannosyl phosphate -> dolichyl phosphate + mannan in the endoplasmic reticulum. dolichyl-phosphate-mannose--protein mannosyltransferase (EC 2.4.1.109), encoded by (PMT2 and PMT1) or PMT5 or PMT4 or PMT3. model.S(602,319) curated (PR #222)
- H+ + Dolichyl beta-D-glucosyl phosphate + G10599 <-> dolichyl phosphate + G00008 in the endoplasmic reticulum. dolichyl beta-D-glucosyl phosphate:D-Glc-alpha-(1->3)-D-Glc-alpha-(1->3)-D-Man-alpha-(1->2)-D-Man-alpha-(1->2)-D-Man-alpha-(1->3)-[D-Man-alpha-(1->2)-D-Man-alpha-(1->3)-[D-Man-alpha-(1->2)-D-Man-alpha-(1->6)]-D-Man-alpha-(1->6)]-D-Man-beta-(1->4)-D-GlcNAc-beta-(1->4)-D-GlcNAc-diphosphodolichol alpha-1,2-glucosyltransferase (EC 2.4.1.256), encoded by DIE2. added after new annotation (PR #142) | model.S(602,3618) curated (PR #222)